Pathway: Alanine, aspartate and glutamate metabolism - Anabaena sp. YBS01
KEGG pathway ann00250
Organism: Anabaena sp. YBS01 (Prokaryotes > Bacteria > Cyanobacteriota > Anabaena)
Derived from the reference map by orthology, which does not show that the pathway is active here.
Only part of this genome's gene assignments is listed here.
Class: Metabolism > Amino acid metabolism

[Reactions]
* L-Glutamate => L-Glutamine. ATP + L-Glutamate + Ammonia <=> ADP + Orthophosphate + L-Glutamine (R00253, EC 6.3.1.2). Catalysed by glutamine synthetase: glnA (EH233_22830).
* L-Glutamine => Ammonia + L-Glutamate. L-Glutamine + H2O <=> L-Glutamate + Ammonia (R00256, EC 3.5.1.2, 6.3.5.5). Catalysed by glutaminase: EH233_02540, EH233_09925; carbamoyl-phosphate synthase large subunit: carB (EH233_15910); carbamoyl-phosphate synthase small subunit: carA (EH233_04185); phosphoribosylformylglycinamidine synthase subunit PurQ / glutaminase: purQ (EH233_05935).
* L-Glutamine => Carbamoyl phosphate. 2 ATP + L-Glutamine + HCO3- + H2O <=> 2 ADP + Orthophosphate + L-Glutamate + Carbamoyl phosphate (R00575, EC 6.3.5.5). Catalysed by carbamoyl-phosphate synthase large subunit: carB; carbamoyl-phosphate synthase small subunit: carA.
* L-Glutamine => D-Glucosamine 6-phosphate. L-Glutamine + D-Fructose 6-phosphate <=> L-Glutamate + D-Glucosamine 6-phosphate (R00768, EC 2.6.1.16). Catalysed by glutamine---fructose-6-phosphate transaminase (isomerizing): glmS (EH233_11695).
* (S)-1-Pyrroline-5-carboxylate <=> L-Glutamate. (S)-1-Pyrroline-5-carboxylate + NAD+ + 2 H2O <=> L-Glutamate + NADH + H+ (R00707, EC 1.2.1.88). Catalysed by RHH-type transcriptional regulator, proline utilization regulon repressor / proline dehydrogenase / delta 1-pyrroline-5-carboxylate dehydrogenase: pruA (EH233_10430).
* (S)-1-Pyrroline-5-carboxylate <=> L-Glutamate. (S)-1-Pyrroline-5-carboxylate + NADP+ + 2 H2O <=> L-Glutamate + NADPH + H+ (R00708, EC 1.2.1.88). Catalysed by RHH-type transcriptional regulator, proline utilization regulon repressor / proline dehydrogenase / delta 1-pyrroline-5-carboxylate dehydrogenase: pruA.
* Pyruvate => L-Alanine. L-Alanine + NAD+ + H2O <=> Pyruvate + Ammonia + NADH + H+ (R00396, EC 1.4.1.1). Catalysed by alanine dehydrogenase: ald (EH233_25435).
* L-Alanine => Pyruvate. L-Alanine + Glyoxylate <=> Pyruvate + Glycine (R00369, EC 2.6.1.44). Catalysed by alanine-glyoxylate transaminase / serine-glyoxylate transaminase / serine-pyruvate transaminase: EH233_00055.
* L-Aspartate => Oxaloacetate. L-Aspartate + H2O + Oxygen <=> Oxaloacetate + Ammonia + Hydrogen peroxide (R00357, EC 1.4.3.16). Catalysed by L-aspartate oxidase: nadB (EH233_27615).
* N-Acetyl-L-aspartate => L-Aspartate. N-Acetyl-L-aspartate + H2O <=> Acetate + L-Aspartate (R00488, EC 3.5.1.15). Catalysed by aspartoacylase: EH233_24070.
* N6-(1,2-Dicarboxyethyl)-AMP => Fumarate. N6-(1,2-Dicarboxyethyl)-AMP <=> Fumarate + AMP (R01083, EC 4.3.2.2). Catalysed by adenylosuccinate lyase: EH233_06185.
* N-(L-Arginino)succinate => Fumarate. N-(L-Arginino)succinate <=> Fumarate + L-Arginine (R01086, EC 4.3.2.1). Catalysed by argininosuccinate lyase: argH (EH233_07475).
